SRR9220670.asm1 (Gibbons-Lab/2021_microbiome_course_data): Transport, Inner Membrane (part 1 of 2)
Organism: an organism or community that the file does not name
163 reactions and 96 genes.
The model file names no subsystems; reactions are grouped by the subsystem or pathway that their identifiers have in BiGG, VMH, KEGG or MetaCyc, so a group may be only a fragment of its pathway.

1. 1,2 diacylglycerol transport via flipping (periplasm to cytoplasm, n-C12:0)
   1,2-Diacyl-sn-glycerol (didodecanoyl, n-C12:0) [periplasm] => 1,2-Diacyl-sn-glycerol (didodecanoyl, n-C12:0) [cytosol]

2. 1,2 diacylglycerol transport via flipping (periplasm to cytoplasm, n-C14:0)
   1,2-Diacyl-sn-glycerol (ditetradecanoyl, n-C14:0) [periplasm] => 1,2-Diacyl-sn-glycerol (ditetradecanoyl, n-C14:0) [cytosol]

3. 1,2 diacylglycerol transport via flipping (periplasm to cytoplasm, n-C14:1)
   1,2-Diacyl-sn-glycerol (ditetradec-7-enoyl, n-C14:1) [periplasm] => 1,2-Diacyl-sn-glycerol (ditetradec-7-enoyl, n-C14:1) [cytosol]

4. 1,2 diacylglycerol transport via flipping (periplasm to cytoplasm, n-C16:0)
   1,2-Diacyl-sn-glycerol (dihexadecanoyl, n-C16:0) [periplasm] => 1,2-Diacyl-sn-glycerol (dihexadecanoyl, n-C16:0) [cytosol]

5. 1,2 diacylglycerol transport via flipping (periplasm to cytoplasm, n-C16:1)
   1,2-Diacyl-sn-glycerol (dihexadec-9-enoyl, n-C16:1) [periplasm] => 1,2-Diacyl-sn-glycerol (dihexadec-9-enoyl, n-C16:1) [cytosol]

6. 1,2 diacylglycerol transport via flipping (periplasm to cytoplasm, n-C18:0)
   1,2-Diacyl-sn-glycerol (dioctadecanoyl, n-C18:0) [periplasm] => 1,2-Diacyl-sn-glycerol (dioctadecanoyl, n-C18:0) [cytosol]

7. 1,2 diacylglycerol transport via flipping (periplasm to cytoplasm, n-C18:1)
   1,2-Diacyl-sn-glycerol (dioctadec-11-enoyl, n-C18:1) [periplasm] => 1,2-Diacyl-sn-glycerol (dioctadec-11-enoyl, n-C18:1) [cytosol]

8. (R)-Propane-1,2-diol facilitated transport (periplasm)
   (R)-Propane-1,2-diol [periplasm] <=> (R)-Propane-1,2-diol [cytosol]
   Genes: k141_70_21

9. (S)-Propane-1,2-diol facilitated transport (periplasm)
   (S)-Propane-1,2-diol [periplasm] <=> (S)-Propane-1,2-diol [cytosol]
   Genes: k141_70_21

10. 2-Acyl-sn-glycero-3-phosphoethanolamine (n-C14:1) transporter via facilitated diffusion (periplasm)
   2-Acyl-sn-glycero-3-phosphoethanolamine (n-C14:1) [periplasm] => 2-Acyl-sn-glycero-3-phosphoethanolamine (n-C14:1) [cytosol]

11. 2-Acyl-sn-glycero-3-phosphoethanolamine (n-C16:1) transporter via facilitated diffusion (periplasm)
   2-Acyl-sn-glycero-3-phosphoethanolamine (n-C16:1) [periplasm] => 2-Acyl-sn-glycero-3-phosphoethanolamine (n-C16:1) [cytosol]

12. 2-Acyl-sn-glycero-3-phosphoglycerol (n-C12:0) transporter via facilitated diffusion (periplasm)
   2-Acyl-sn-glycero-3-phosphoglycerol (n-C12:0) [periplasm] => 2-Acyl-sn-glycero-3-phosphoglycerol (n-C12:0) [cytosol]

13. 2-Acyl-sn-glycero-3-phosphoglycerol (n-C14:0) transporter via facilitated diffusion (periplasm)
   2-Acyl-sn-glycero-3-phosphoglycerol (n-C14:0) [periplasm] => 2-Acyl-sn-glycero-3-phosphoglycerol (n-C14:0) [cytosol]

14. 2-Acyl-sn-glycero-3-phosphoglycerol (n-C14:1) transporter via facilitated diffusion (periplasm)
   2-Acyl-sn-glycero-3-phosphoglycerol (n-C14:1) [periplasm] => 2-Acyl-sn-glycero-3-phosphoglycerol (n-C14:1) [cytosol]

15. 2-Acyl-sn-glycero-3-phosphoglycerol (n-C16:0) transporter via facilitated diffusion (periplasm)
   2-Acyl-sn-glycero-3-phosphoglycerol (n-C16:0) [periplasm] => 2-Acyl-sn-glycero-3-phosphoglycerol (n-C16:0) [cytosol]

16. 2-Acyl-sn-glycero-3-phosphoglycerol (n-C16:1) transporter via facilitated diffusion (periplasm)
   2-Acyl-sn-glycero-3-phosphoglycerol (n-C16:1) [periplasm] => 2-Acyl-sn-glycero-3-phosphoglycerol (n-C16:1) [cytosol]

17. 2-Acyl-sn-glycero-3-phosphoglycerol (n-C18:0) transporter via facilitated diffusion (periplasm)
   2-Acyl-sn-glycero-3-phosphoglycerol (n-C18:0) [periplasm] => 2-Acyl-sn-glycero-3-phosphoglycerol (n-C18:0) [cytosol]

18. 2-Acyl-sn-glycero-3-phosphoglycerol (n-C18:1) transporter via facilitated diffusion (periplasm)
   2-Acyl-sn-glycero-3-phosphoglycerol (n-C18:1) [periplasm] => 2-Acyl-sn-glycero-3-phosphoglycerol (n-C18:1) [cytosol]

19. 4 Oxopentanoate transport via Na symport
   4 Oxopentanoate [periplasm] + Sodium [periplasm] => 4 Oxopentanoate [cytosol] + Sodium [cytosol]

20. N-Acetyl-D-glucosamine transport via PEP:Pyr PTS  (periplasm)
   N-Acetyl-D-glucosamine [periplasm] + Phosphoenolpyruvate [cytosol] => N-Acetyl-D-glucosamine 6-phosphate [cytosol] + Pyruvate [cytosol]
   Genes: k141_16_17 or k141_18_21 or (k141_18_21 and k141_52_33) or (k141_29_82 and k141_52_33) or (k141_52_33 and k141_60_5) or (k141_29_82 and k141_52_33 and k141_60_5)

21. N-acetyl-D-mannosamine transport via PTS  (periplasm)
   N-Acetyl-D-mannosamine [periplasm] + Phosphoenolpyruvate [cytosol] => N-Acetyl-D-mannosamine 6-phosphate [cytosol] + Pyruvate [cytosol]
   Genes: (k141_41_3 and k141_41_4 and k141_41_5) or (k141_41_3 and k141_41_4 and k141_41_5 and k141_52_33)

22. Adenine transport via proton symport (reversible) (periplasm)
   Adenine [periplasm] + H+ [periplasm] => Adenine [cytosol] + H+ [cytosol]
   Genes: k141_49_8 or k141_74_42

23. AEP transport via ABC system periplasm
   2-Aminoethylphosphonate [periplasm] + ATP [cytosol] + H2O [cytosol] => 2-Aminoethylphosphonate [cytosol] + ADP [cytosol] + H+ [cytosol] + Phosphate [cytosol]
   Genes: k141_11_10

24. D-alanyl-D-alanine (DalaDala) transport via ABC system (periplasm)
   D-Alanyl-D-alanine [periplasm] + ATP [cytosol] + H2O [cytosol] => ADP [cytosol] + D-Alanyl-D-alanine [cytosol] + H+ [cytosol] + Phosphate [cytosol]
   Genes: k141_54_14 or (k141_54_14 and k141_54_15 and k141_54_16) or (k141_54_30 and k141_54_32 and k141_54_33) or (k141_54_30 and k141_54_31 and k141_54_32 and k141_54_33) or (k141_54_13 and k141_54_30 and k141_54_31 and k141_54_32 and k141_54_33)

25. L-alanine transport via ABC system (periplasm)
   L-Alanine [periplasm] + ATP [cytosol] + H2O [cytosol] => ADP [cytosol] + L-Alanine [cytosol] + H+ [cytosol] + Phosphate [cytosol]
   Genes: (k141_67_13 and k141_67_14 and k141_67_16) or (k141_67_13 and k141_67_14 and k141_67_15 and k141_67_16)

26. D-allose transport via ABC system (periplasm)
   D-Allose [periplasm] + ATP [cytosol] + H2O [cytosol] => ADP [cytosol] + D-Allose [cytosol] + H+ [cytosol] + Phosphate [cytosol]
   Genes: k141_74_8

27. Arbutin transport via PEP:Pyr PTS (periplasm)
   Arbutin [periplasm] + Phosphoenolpyruvate [cytosol] => Arbutin 6-phosphate [cytosol] + Pyruvate [cytosol]
   Genes: (k141_2_42 and k141_52_33) or (k141_43_32 and k141_52_33) or (k141_52_33 and k141_73_51) or (k141_52_33 and k141_74_52)

28. L-arginine transport via ABC system (periplasm), EC 3.6.3.21
   L-Arginine [periplasm] + ATP [cytosol] + H2O [cytosol] => ADP [cytosol] + L-Arginine [cytosol] + H+ [cytosol] + Phosphate [cytosol]
   Genes: k141_24_6 or (k141_24_6 and k141_36_12) or (k141_24_7 and k141_24_8) or (k141_54_62 and k141_6_7) or (k141_24_7 and k141_24_8 and k141_6_7) or (k141_24_7 and k141_54_60 and k141_6_7) or (k141_24_7 and k141_54_60 and k141_70_74) or (k141_36_11 and k141_36_13 and k141_39_2)

29. L lysine transport in via proton symport  periplasm
   L-Arginine [periplasm] + H+ [periplasm] => L-Arginine [cytosol] + H+ [cytosol]
   Genes: k141_73_49

30. L-aspartate transport via ABC system (periplasm), EC 3.6.3.21
   L-Aspartate [periplasm] + ATP [cytosol] + H2O [cytosol] => ADP [cytosol] + L-Aspartate [cytosol] + H+ [cytosol] + Phosphate [cytosol]
   Genes: (k141_36_11 and k141_36_13 and k141_39_2) or (k141_36_11 and k141_36_13 and k141_54_61) or (k141_36_13 and k141_43_58 and k141_43_60)

31. Bicarbonate transport via ABC system (periplasm)
   ATP [cytosol] + H2O [cytosol] + Bicarbonate [periplasm] => ADP [cytosol] + H+ [cytosol] + Bicarbonate [cytosol] + Phosphate [cytosol]
   Genes: k141_10_20 and k141_31_37

32. Calcium transport via ABC system (periplasm), EC 3.6.3.8
   ATP [cytosol] + Calcium [periplasm] + H2O [cytosol] => ADP [cytosol] + Calcium [cytosol] + H+ [cytosol] + Phosphate [cytosol]
   Genes: k141_60_2 or k141_70_70

33. Lysine/Cadaverine antiporter (periplasm)
   1,5-Diaminopentane [cytosol] + H+ [periplasm] + L-Lysine [periplasm] => 1,5-Diaminopentane [periplasm] + H+ [cytosol] + L-Lysine [cytosol]

34. Cellobiose transport via PEPPyr PTS
   Cellobiose [extracellular space] + Phosphoenolpyruvate [cytosol] => 6-Phospho-beta-D-glucosyl-(1,4)-D-glucose [cytosol] + Pyruvate [cytosol]
   Genes: k141_52_33 or (k141_2_42 and k141_52_33) or (k141_50_44 and k141_52_33) or (k141_50_45 and k141_52_33) or (k141_50_44 and k141_52_33 and k141_73_53) or (k141_50_44 and k141_52_33 and k141_73_54) or (k141_50_103 and k141_50_45 and k141_52_33 and k141_73_54) or (k141_50_44 and k141_50_45 and k141_50_46 and k141_52_33)

35. L-Cysteinylglycine (Cys-Gly) transport via ABC system (periplasm)
   ATP [cytosol] + Cys Gly [periplasm] + H2O [cytosol] => ADP [cytosol] + Cys Gly [cytosol] + H+ [cytosol] + Phosphate [cytosol]
   Genes: (k141_54_30 and k141_54_32 and k141_54_33) or (k141_54_30 and k141_54_31 and k141_54_32 and k141_54_33) or (k141_54_13 and k141_54_30 and k141_54_31 and k141_54_32 and k141_54_33)

36. Chitobiose transport via PEP:Pyr PTS (periplasm)
   N,N'-diacetylchitobiose [periplasm] + Phosphoenolpyruvate [cytosol] => Diacetylchitobiose-6-phosphate [cytosol] + Pyruvate [cytosol]
   Genes: k141_52_33 or (k141_50_44 and k141_52_33 and k141_73_54)

37. Chloramphenicol transport via diffusion  periplasm to cytosol
   Chloramphenicol [periplasm] => Chloramphenicol [cytosol]

38. CO2 transporter via diffusion (periplasm)
   CO2 [periplasm] <=> CO2 [cytosol]
   Genes: none (spontaneous)

39. Creatine transport via proton symport  reversible  periplasm
   Creatine cytosol [periplasm] + H+ [periplasm] => Creatine cytosol [cytosol] + H+ [cytosol]

40. L-carnitine transport via ABC system (periplasm)
   ATP [cytosol] + L-Carnitine [periplasm] + H2O [cytosol] => ADP [cytosol] + L-Carnitine [cytosol] + H+ [cytosol] + Phosphate [cytosol]
   Genes: k141_33_21

41. Copper transport via ABC system (periplasm), EC 3.6.3.4
   ATP [cytosol] + Copper [periplasm] + H2O [cytosol] => ADP [cytosol] + Copper [cytosol] + H+ [cytosol] + Phosphate [cytosol]
   Genes: k141_2_28 or k141_36_39

42. Co transport via diffusion (periplasm to cytosol)
   Carbon monoxide [periplasm] <=> Carbon monoxide [cytosol]
   Genes: none (spontaneous)

43. D-alanine transport via ABC peptide transporter
   D-Alanine [periplasm] + ATP [cytosol] + H2O [cytosol] => ADP [cytosol] + D-Alanine [cytosol] + H+ [cytosol] + Phosphate [cytosol]
   Genes: k141_67_13 and k141_67_14 and k141_67_15 and k141_67_16

44. D-arabinose transport via proton antiport (periplasm)
   D Arabinose [cytosol] + H+ [periplasm] => D Arabinose [periplasm] + H+ [cytosol]
   Genes: k141_10_12

45. 2-dehydro-3-deoxy-D-gluconate transport via proton symport, reversible (periplasm)
   2-Dehydro-3-deoxy-D-gluconate [periplasm] + H+ [periplasm] => 2-Dehydro-3-deoxy-D-gluconate [cytosol] + H+ [cytosol]
   Genes: k141_67_25

46. Fatty-acid--CoA ligase (isovalerate transport via vectoral Co-A coupling)
   3-Methylbutanoic acid [periplasm] + ATP [cytosol] + CoA [cytosol] + H+ [periplasm] => AMP [cytosol] + H+ [cytosol] + Isovaleryl-CoA [cytosol] + Diphosphate [cytosol]

47. Formaldehyde transport via diffusion (periplasm)
   Formaldehyde [periplasm] <=> Formaldehyde [cytosol]
   Genes: none (spontaneous)

48. Iron (II) transport via ABC system (GTP) (periplasm)
   Fe2+ [periplasm] + GTP [cytosol] + H2O [cytosol] => Fe2+ [cytosol] + GDP [cytosol] + H+ [cytosol] + Phosphate [cytosol]
   Genes: k141_10_13 or k141_70_8

49. Iron (III) transport via ABC system (GTP) (periplasm)
   Iron (Fe3+) [periplasm] + GTP [cytosol] + H2O [cytosol] => Iron (Fe3+) [cytosol] + GDP [cytosol] + H+ [cytosol] + Phosphate [cytosol]
   Genes: k141_70_8

50. Enterochelin transport2 via ABC system periplasm
   ATP [cytosol] + Enterochelin [cytosol] + H2O [cytosol] => ADP [cytosol] + Enterochelin [periplasm] + H+ [cytosol] + Phosphate [cytosol]
   Genes: k141_42_30 or k141_43_23

51. Fructose transport via PEP:Pyr PTS (f6p generating) (periplasm)
   D-Fructose [periplasm] + Phosphoenolpyruvate [cytosol] => D-Fructose 6-phosphate [cytosol] + Pyruvate [cytosol]
   Genes: (k141_41_3 and k141_41_4 and k141_41_5) or (k141_41_3 and k141_41_4 and k141_41_5 and k141_52_33)

52. D-fructose transport via PEP:Pyr PTS (periplasm)
   D-Fructose [periplasm] + Phosphoenolpyruvate [cytosol] => D-Fructose 1-phosphate [cytosol] + Pyruvate [cytosol]
   Genes: k141_47_2 or (k141_47_2 and k141_52_33)

53. Sn-glycerol-3-phosphoethanolamine transport via ABC system (periplasm)
   ATP [cytosol] + Sn-Glycero-3-phosphoethanolamine [periplasm] + H2O [cytosol] => ADP [cytosol] + Sn-Glycero-3-phosphoethanolamine [cytosol] + H+ [cytosol] + Phosphate [cytosol]
   Genes: k141_29_87 or (k141_29_85 and k141_29_87)

54. Sn-glycerol-3-phosphoglycerol transport via ABC system (periplasm)
   ATP [cytosol] + Glycerophosphoglycerol [periplasm] + H2O [cytosol] => ADP [cytosol] + Glycerophosphoglycerol [cytosol] + H+ [cytosol] + Phosphate [cytosol]
   Genes: k141_29_87 or (k141_29_85 and k141_29_87)

55. D-glucosamine transport via PEP:Pyr PTS (periplasm)
   D-Glucosamine [periplasm] + Phosphoenolpyruvate [cytosol] => D-Glucosamine 6-phosphate [cytosol] + Pyruvate [cytosol]
   Genes: (k141_41_3 and k141_41_4 and k141_41_5) or (k141_41_3 and k141_41_4 and k141_41_5 and k141_52_33)

56. D-glucuronate transport via proton symport, reversible (periplasm)
   D-Glucuronate [periplasm] + H+ [periplasm] => D-Glucuronate [cytosol] + H+ [cytosol]
   Genes: k141_67_25

57. D-glucose transport via ABC system (periplasm), EC 3.6.3.17
   ATP [cytosol] + D-Glucose [periplasm] + H2O [cytosol] => ADP [cytosol] + D-Glucose [cytosol] + H+ [cytosol] + Phosphate [cytosol]
   Genes: k141_29_87

58. D-glucose transport via PEP:Pyr PTS (periplasm)
   D-Glucose [periplasm] + Phosphoenolpyruvate [cytosol] => D-Glucose 6-phosphate [cytosol] + Pyruvate [cytosol]
   Genes: k141_16_17 or (k141_29_82 and k141_52_33) or (k141_52_33 and k141_60_5) or (k141_29_82 and k141_52_33 and k141_60_5) or (k141_41_3 and k141_41_4 and k141_41_5) or (k141_41_3 and k141_41_4 and k141_41_5 and k141_52_33)

59. L-glutamine transport via ABC system (periplasm), EC 3.6.3.21
   ATP [cytosol] + L-Glutamine [periplasm] + H2O [cytosol] => ADP [cytosol] + L-Glutamine [cytosol] + H+ [cytosol] + Phosphate [cytosol]
   Genes: (k141_24_7 and k141_43_58) or (k141_24_7 and k141_54_62) or (k141_43_58 and k141_6_7) or (k141_54_62 and k141_6_7)

60. 4-aminobutyrate/glutamate antiport (periplasm)
   4-Aminobutanoate [cytosol] + L-Glutamate [periplasm] <=> 4-Aminobutanoate [periplasm] + L-Glutamate [cytosol]
   Genes: k141_43_20

61. L-glutamate transport via ABC system (periplasm), EC 3.6.3.21
   ATP [cytosol] + L-Glutamate [periplasm] + H2O [cytosol] => ADP [cytosol] + L-Glutamate [cytosol] + H+ [cytosol] + Phosphate [cytosol]
   Genes: (k141_36_11 and k141_36_13 and k141_39_2) or (k141_36_11 and k141_36_13 and k141_54_61) or (k141_36_13 and k141_43_58 and k141_43_60)

62. Glyceraldehyde facilitated diffusion (periplasm)
   D-Glyceraldehyde [periplasm] <=> D-Glyceraldehyde [cytosol]
   Genes: k141_70_21

63. Sn-Glycerol 3-phosphate transport via ABC system (periplasm), EC 3.6.3.20
   ATP [cytosol] + Glycerol 3-phosphate [periplasm] + H2O [cytosol] => ADP [cytosol] + Glycerol 3-phosphate [cytosol] + H+ [cytosol] + Phosphate [cytosol]
   Genes: k141_29_87 or (k141_29_85 and k141_29_87)

64. Glycerol transport via channel (periplasm)
   Glycerol [cytosol] <=> Glycerol [periplasm]
   Genes: k141_70_21 (can also be spontaneous)

65. Glycine transport via facillitated diffusion
   Glycine [cytosol] <=> Glycine [periplasm]
   Genes: k141_70_21

66. Guanine transport in via proton symport (periplasm)
   Guanine [periplasm] + H+ [periplasm] => Guanine [cytosol] + H+ [cytosol]
   Genes: k141_49_8 or k141_74_42

67. Guanine transport via diffusion (periplasm)
   Guanine [periplasm] <=> Guanine [cytosol]
   Genes: k141_49_8 or k141_74_42

68. H2O transport via diffusion (periplasm)
   H2O [periplasm] <=> H2O [cytosol]
   Genes: none (spontaneous)

69. Hydrogen transport diffusion (periplasm)
   Hydrogen [periplasm] <=> Hydrogen [cytosol]
   Genes: k141_2_35 (can also be spontaneous)

70. Mercury  Hg2  transport via diffusion  periplasm to cytoplasm
   Mercury charged 2 [periplasm] => Mercury charged 2 [cytosol]

71. L-histidine transport via ABC system (periplasm), EC 3.6.3.21
   ATP [cytosol] + H2O [cytosol] + L-Histidine [periplasm] => ADP [cytosol] + H+ [cytosol] + L-Histidine [cytosol] + Phosphate [cytosol]
   Genes: k141_24_8 or (k141_24_6 and k141_24_8) or (k141_36_11 and k141_36_13 and k141_39_2) or (k141_67_13 and k141_67_14 and k141_67_16)

72. H+/K+ gastric/non-gastric P-ATPase and ABC ATPase (periplasm), EC 3.6.3.10, 3.6.3.12
   ATP [cytosol] + H2O [cytosol] + Potassium [periplasm] => ADP [cytosol] + H+ [periplasm] + Potassium [cytosol] + Phosphate [cytosol]
   Genes: k141_70_3 and k141_70_4

73. Hypoxanthine transport in via proton symport (periplasm)
   H+ [periplasm] + Hypoxanthine [periplasm] => H+ [cytosol] + Hypoxanthine [cytosol]
   Genes: k141_74_42

74. Hypoxanthine transport (periplasm)
   Hypoxanthine [periplasm] <=> Hypoxanthine [cytosol]
   Genes: k141_74_42

75. L-isoleucine transport via ABC system (periplasm)
   ATP [cytosol] + H2O [cytosol] + L-Isoleucine [periplasm] => ADP [cytosol] + H+ [cytosol] + L-Isoleucine [cytosol] + Phosphate [cytosol]
   Genes: (k141_36_11 and k141_36_13 and k141_39_2) or (k141_67_13 and k141_67_14 and k141_67_15) or (k141_67_13 and k141_67_14 and k141_67_15 and k141_67_16)

76. L-isoleucine reversible transport via proton symport (periplasm)
   H+ [periplasm] + L-Isoleucine [periplasm] => H+ [cytosol] + L-Isoleucine [cytosol]
   Genes: k141_11_18

77. L-leucine transport via ABC system (periplasm)
   ATP [cytosol] + H2O [cytosol] + L-Leucine [periplasm] => ADP [cytosol] + H+ [cytosol] + L-Leucine [cytosol] + Phosphate [cytosol]
   Genes: (k141_36_11 and k141_36_13 and k141_39_2) or (k141_67_13 and k141_67_14 and k141_67_15) or (k141_67_13 and k141_67_14 and k141_67_16) or (k141_67_13 and k141_67_14 and k141_67_15 and k141_67_16)

78. L-leucine reversible transport via proton symport (periplasm)
   H+ [periplasm] + L-Leucine [periplasm] => H+ [cytosol] + L-Leucine [cytosol]
   Genes: k141_11_18

79. L-lysine transport via ABC system (periplasm), EC 3.6.3.21
   ATP [cytosol] + H2O [cytosol] + L-Lysine [periplasm] => ADP [cytosol] + H+ [cytosol] + L-Lysine [cytosol] + Phosphate [cytosol]
   Genes: k141_24_6 or (k141_24_6 and k141_36_12) or (k141_43_58 and k141_43_59) or (k141_54_62 and k141_6_7) or (k141_24_6 and k141_24_7 and k141_24_8 and k141_6_7)

80. Maltohexaose transport via ABC system (periplasm)
   ATP [cytosol] + H2O [cytosol] + Maltohexaose [periplasm] => ADP [cytosol] + H+ [cytosol] + Maltohexaose [cytosol] + Phosphate [cytosol]
   Genes: (k141_29_85 and k141_29_87) or (k141_29_85 and k141_29_86 and k141_29_87)

81. Maltose transport via ABC system (periplasm), EC 3.6.3.19
   ATP [cytosol] + H2O [cytosol] + Maltose [periplasm] => ADP [cytosol] + H+ [cytosol] + Maltose [cytosol] + Phosphate [cytosol]
   Genes: (k141_29_85 and k141_29_87) or (k141_29_85 and k141_29_86 and k141_29_87)

82. Maltose transport via PEP:Pyr PTS (periplasm)
   Maltose [periplasm] + Phosphoenolpyruvate [cytosol] => Maltose 6'-phosphate [cytosol] + Pyruvate [cytosol]
   Genes: (k141_29_82 and k141_52_33) or (k141_52_33 and k141_60_5) or (k141_29_82 and k141_52_33 and k141_60_5)

83. 2-O-alpha-mannosyl-D-glycerate transport via PEP:Pyr PTS (periplasm)
   2(alpha-D-Mannosyl)-D-glycerate [periplasm] + Phosphoenolpyruvate [cytosol] => 2(alpha-D-Mannosyl-6-phosphate)-D-glycerate [cytosol] + Pyruvate [cytosol]
   Genes: k141_47_2 and k141_52_33